One carbon pool by folate in Clostridium acetobutylicum ATCC 824
Subsystem of ClAceto2 (MartinsMednis/ModeRator), a genome-scale metabolic model of Clostridium acetobutylicum ATCC 824. It holds 9 reactions and 6 genes.

1. 5-methyltetrahydrofolate:ferredoxin oxidoreductase (R01217), EC 1.5.7.1
   2 H+ + Reduced ferredoxin + 5,10-Methylenetetrahydrofolate ⇌ Oxidized ferredoxin + 5-Methyltetrahydrofolate  (cytoplasm)
   Genes: Unassigned

2. 5,10-Methylenetetrahydrofolate:dUMP C-methyltransferase (R02101), EC 2.1.1.45
   5,10-Methylenetetrahydrofolate + dUMP ⇌ dTMP + Dihydrofolate  (cytoplasm)
   Genes: CAC3003

3. S-Aminomethyldihydrolipoylprotein:(6S)-tetrahydrofolate (R02300), EC 2.1.2.10
   H+ + 5-Formyltetrahydrofolate ⇌ H2O + 5,10-Methenyltetrahydrofolate  (cytoplasm)
   Genes: Unassigned

4. 5,10-Methenyltetrahydrofolate 5-hydrolase (decyclizing) (R01655), EC 3.5.4.9, 6.3.4.3
   H2O + 5,10-Methenyltetrahydrofolate ⇌ H+ + 10-Formyltetrahydrofolate  (cytoplasm)
   Genes: CAC2083|CAC3201

5. 10-Formyltetrahydrofolate:5'-phosphoribosylglycinamide (R04325), EC 2.1.2.2
   10-Formyltetrahydrofolate + 5'-Phosphoribosylglycinamide → Tetrahydrofolate + 5'-Phosphoribosyl-N-formylglycinamide  (cytoplasm)
   Genes: CAC1394

6. 10-Formyltetrahydrofolate:5'-phosphoribosyl-5-amino-4- (R04560), EC 2.1.2.3
   10-Formyltetrahydrofolate + 1-(5'-Phosphoribosyl)-5-amino-4-imidazolecarboxamide ⇌ 0.16 H+ + Tetrahydrofolate + 1-(5'-Phosphoribosyl)-5-formamido-4-imidazolecarboxamide  (cytoplasm)
   Genes: CAC1395

7. S-adenosyl-L-methionine:sarcosine N-methyltransferase (R07243)
   5-Formyltetrahydrofolate ⇌ 10-Formyltetrahydrofolate  (cytoplasm)
   Genes: Unassigned

8. NaN (R04326), EC 2.1.2.2
   H2O + 5,10-Methenyltetrahydrofolate + 5'-Phosphoribosylglycinamide → H+ + Tetrahydrofolate + 5'-Phosphoribosyl-N-formylglycinamide  (cytoplasm)
   Genes: CAC1394

9. 5-Formyltetrahydrofolate cyclo-ligase (ADP-forming) (R02301), EC 6.3.3.2
   ATP + 0.48 H+ + 5-Formyltetrahydrofolate → ADP + Orthophosphate + 5,10-Methenyltetrahydrofolate  (cytoplasm)
   Genes: CAC1090